Pyruvate metabolism - Ehrlichia chaffeensis Heartland
KEGG pathway echa00620
Organism: Ehrlichia chaffeensis Heartland (Prokaryotes > Bacteria > Alphaproteobacteria > Ehrlichia)
Projected from a reference pathway through KEGG orthologs, so not all of it need apply to this organism.
Class: Metabolism > Carbohydrate metabolism

Pyruvate oxidation, pyruvate => acetyl-CoA (module M00307, complete in this genome)
(1) Pyruvate + Thiamin diphosphate => 2-(alpha-Hydroxyethyl)thiamine diphosphate. Pyruvate + Thiamin diphosphate <=> 2-(alpha-Hydroxyethyl)thiamine diphosphate + CO2 (R00014, EC 1.2.4.1). Catalysed by pyruvate dehydrogenase E1 component subunit alpha: pdhA (ECHHL_0185); pyruvate dehydrogenase E1 component subunit beta: ECHHL_0923.
(2) 2-(alpha-Hydroxyethyl)thiamine diphosphate + Enzyme N6-(lipoyl)lysine <=> [Dihydrolipoyllysine-residue acetyltransferase] S-acetyldihydrolipoyllysine + Thiamin diphosphate (R03270, EC 1.2.4.1). Catalysed by pyruvate dehydrogenase E1 component subunit alpha: pdhA; pyruvate dehydrogenase E1 component subunit beta: ECHHL_0923.
(3) [Dihydrolipoyllysine-residue acetyltransferase] S-acetyldihydrolipoyllysine <=> Acetyl-CoA + Enzyme N6-(dihydrolipoyl)lysine. Acetyl-CoA + Enzyme N6-(dihydrolipoyl)lysine <=> CoA + [Dihydrolipoyllysine-residue acetyltransferase] S-acetyldihydrolipoyllysine (R02569, EC 2.3.1.12). Catalysed by pyruvate dehydrogenase E2 component (dihydrolipoyllysine-residue acetyltransferase): ECHHL_0966.
- Alternative to steps 1-3: Pyruvate => Acetyl-CoA. Pyruvate + CoA + NAD+ <=> Acetyl-CoA + CO2 + NADH + H+ (R00209, EC 1.2.1.104). Catalysed by pyruvate dehydrogenase E1 component subunit alpha: pdhA; pyruvate dehydrogenase E1 component subunit beta: ECHHL_0923; dihydrolipoyl dehydrogenase: ECHHL_0443, ECHHL_0875; pyruvate dehydrogenase E2 component (dihydrolipoyllysine-residue acetyltransferase): ECHHL_0966.
(4) Enzyme N6-(dihydrolipoyl)lysine <=> Enzyme N6-(lipoyl)lysine. Enzyme N6-(dihydrolipoyl)lysine + NAD+ <=> Enzyme N6-(lipoyl)lysine + NADH + H+ (R07618, EC 1.8.1.4). Catalysed by dihydrolipoyl dehydrogenase: ECHHL_0443, ECHHL_0875.

CAM (Crassulacean acid metabolism), light (module M00169, complete in this genome)
(1) (S)-Malate <=> Pyruvate + CO2. (S)-Malate + NADP+ <=> Pyruvate + CO2 + NADPH + H+ (R00216, EC 1.1.1.40). Catalysed by malate dehydrogenase (oxaloacetate-decarboxylating)(NADP+): tme (ECHHL_0898).
(2) Pyruvate <=> Phosphoenolpyruvate. ATP + Pyruvate + Orthophosphate <=> AMP + Phosphoenolpyruvate + Diphosphate (R00206, EC 2.7.9.1). Catalysed by pyruvate, orthophosphate dikinase: ppdK (ECHHL_0280).

Further reactions
- Oxaloacetate <=> (S)-Malate. (S)-Malate + NAD+ <=> Oxaloacetate + NADH + H+ (R00342, EC 1.1.1.37). Catalysed by malate dehydrogenase: mdh (ECHHL_0565).
- (S)-Malate <=> Fumarate. (S)-Malate <=> Fumarate + H2O (R01082, EC 4.2.1.2). Catalysed by fumarate hydratase, class II: fumC (ECHHL_0321).

Modules complete in this genome
- Pyruvate oxidation, pyruvate => acetyl-CoA (M00307)
- CAM (Crassulacean acid metabolism), light (M00169)
